Glycolysis / Gluconeogenesis in Homo sapiens
Subsystem of HOP92 (SysBioChalmers/EnzymeConstrained_humanModels), a genome-scale metabolic model of Homo sapiens. It holds 38 reactions and 54 genes.

reaction | equation | compartment | EC | gene rule | PMID
HMR_3905 | ethanol + NAD+ → acetaldehyde + H+ + NADH | cytosol | 1.1.1.1, 1.1.1.71 | ADHFE1 or PTGR3 or ADH5 | 10868354, 12491384, 12818203, 14674758, 15289102, 15299346, 15327949, 15682493, 15713978
HMR_4283 | acetaldehyde + H2O + NADP+ → acetate + 2 H+ + NADPH | cytosol | 1.2.1.5 | ALDH3B1 or ALDH1A3 | 16411662, 2060039, 7779080, 8155713, 8605195, 9228057
HMR_4097 | acetate + ATP + CoA → acetyl-CoA + AMP + PPi | cytosol | 6.2.1.1 | ACSS2 | 10843999, 11150295, 2884217, 4737256, 5995
HMR_4133 | acetate + ATP + H+ → acetyl adenylate + PPi | cytosol | 6.2.1.1 | ACSS2 | 10843999, 14086739, 238571, 2901103
HMR_4108 | acetyl adenylate + CoA → acetyl-CoA + AMP + H+ | cytosol | 6.2.1.1 | ACSS2 | 10843999, 14086739, 238571, 2901103
HMR_3907 | ethanol + NADP+ → acetaldehyde + H+ + NADPH | cytosol | 1.1.1.2 | AKR1A1 | -
HMR_4281 | H+ + NADH + pyruvate ⇌ L-lactate + NAD+ | peroxisome | 1.1.1.27 | LDHB or LDHA or UEVLD | 12042361, 17045662, 7449128, 9927705
HMR_8357 | acetaldehyde + H2O + NAD+ → acetate + 2 H+ + NADH | mitochondria | 1.2.1.3 | ALDH3A2 or ALDH2 or ALDH1B1 or ALDH9A1 or ALDH7A1 | -
HMR_4099 | acetate + ATP + CoA → acetyl-CoA + AMP + PPi | mitochondria | 6.2.1.1 | ACSS3 or ACSS1 | 10843999, 11150295, 2884217, 4737256, 5995
HMR_4360 | H2O + methylglyoxal + NADP+ → 2 H+ + NADPH + pyruvate | cytosol | 1.2.1.49 | PTGR3 | 20958, 4383524, 4391087, 6014, 7107625, 7107626, 7144586, 7763257, 7993370
HMR_4388 | H+ + NADH + pyruvate ⇌ L-lactate + NAD+ | cytosol | 1.1.1.27 | LDHB or LDHA or UEVLD | 12042361, 17045662, 7449128, 9927705
HMR_4363 | 2-phospho-D-glycerate ⇌ H2O + PEP | cytosol | 4.2.1.11 | ENO1 or ENO3 or ENO2 | 3536714, 7357031
HMR_4358 | ADP + H+ + PEP → ATP + pyruvate | cytosol | 2.7.1.40 | PKM or TMEM54 or HCN3 | 1009117, 7154942
HMR_4365 | 2-phospho-D-glycerate ⇌ 3-phospho-D-glycerate | cytosol | 5.4.2.11 | PGAM1 or BPGM | 2840859, 6322090, 9688259
HMR_4368 | 1,3-bisphospho-D-glycerate + ADP ⇌ 3-phospho-D-glycerate + ATP | cytosol | 2.7.2.3 | PGK1 or MIA3 | 367367, 4203909
HMR_4370 | 1,3-bisphospho-D-glycerate + H2O → 3-phospho-D-glycerate + H+ + Pi | cytosol | 3.6.1.7 | ACYP1 or ACYP2 | -
HMR_4371 | 1,3-bisphospho-D-glycerate → 2,3-bisphospho-D-glycerate + H+ | cytosol | 5.4.2.1, 5.4.2.4 | PGAM1 or BPGM | -
HMR_4372 | 2,3-bisphospho-D-glycerate + H2O → 3-phospho-D-glycerate + Pi | cytosol | 3.1.3.13 | BPGM | -
HMR_4373 | 1,3-bisphospho-D-glycerate + H+ + NADH ⇌ GAP + NAD+ + Pi | cytosol | 1.2.1.12 | GAPDH | 12027953, 14993695, 3370218, 7144574
HMR_4375 | DHAP + GAP ⇌ fructose-1,6-bisphosphate | cytosol | 4.1.2.13 | ALDOC or ALDOA or LOC112694756 | 10641038, 10797566, 12417303, 12676688, 1392515, 2752067
HMR_4377 | fructose-1,6-bisphosphate + H2O → fructose-6-phosphate + Pi | cytosol | 3.1.3.11 | FBP1 | 15295071, 214743, 3032541
HMR_4379 | ATP + fructose-6-phosphate → ADP + fructose-1,6-bisphosphate + H+ | cytosol | 2.7.1.11 | PFKP or PFKL or PFKM | 12049998, 5667967
HMR_4301 | fructose-6-phosphate + UTP → fructose-1,6-bisphosphate + H+ + UDP | cytosol | 2.7.1.11 | PFKP or PFKL or PFKM or CFAP410 | 11945275, 4276999
HMR_4381 | fructose-6-phosphate ⇌ glucose-6-phosphate | cytosol | 5.3.1.9 | GPI | 2272676, 2843500
HMR_4396 | glucose-1-phosphate ⇌ glucose-6-phosphate | cytosol | 5.4.2.2, 5.4.2.5, 5.4.2.6, 5.2.2.2 | PGM1 or PGM2 | 600270
Alpha-D-Glucose 6-Phosphate Ketol-Isomerase | beta-D-glucose-6-phosphate ⇌ glucose-6-phosphate | cytosol | 5.3.1.9 | GPI | -
Beta-D-Glucose 6-Phosphate Ketol-Isomerase | beta-D-glucose-6-phosphate ⇌ fructose-6-phosphate | cytosol | 5.3.1.9 | GPI | -
HMR_4391 | DHAP ⇌ GAP | cytosol | 5.3.1.1 | TPI1 | 1168838, 15262334, 15522269, 1959537, 2339591
HMR_4521 | glucose-6-phosphate + H2O → glucose + Pi | endoplasmic reticulum | 3.1.3.9 | G6PC3 | 12101013, 12485600, 1662952, 6291517, 6321405, 6935637
HMR_6410 | H+ + lipoamide + pyruvate → CO2 + S-acetyldihydrolipoamide | mitochondria | 1.2.4.1 | PDHA1 and PDHB | 18032470, 2323578, 2748588
HMR_6412 | CoA + S-acetyldihydrolipoamide → acetyl-CoA + dihydrolipoamide | mitochondria | 2.3.1.12 | DLD and PDHA1 and DLAT and PDHB | 12108679, 14741190
HMR_7745 | beta-D-glucose ⇌ glucose | cytosol | 5.1.3.3 | GALM | -
HMR_4394 | ATP + glucose → ADP + glucose-6-phosphate + H+ | cytosol | 2.7.1.1, 2.7.1.2, 2.7.1.147 | HKDC1 or HK1 or ADPGK or HK2 | 16906315, 7061426, 7150652, 8717435
HMR_7746 | ATP + beta-D-glucose → ADP + beta-D-glucose-6-phosphate + H+ | cytosol | 2.7.1.1, 2.7.1.2 | HKDC1 or HK1 or HK2 | -
HMR_7747 | ADP + beta-D-glucose → AMP + beta-D-glucose-6-phosphate + H+ | cytosol | 2.7.1.147 | ADPGK | -
HMR_8360 | ethanol + H2O2 → acetaldehyde + 2 H2O | peroxisome | 1.11.1.6 | CAT | -
Glycerol-3-Phosphate Dehydrogenase (FAD), Mitochondrial | FAD [mitochondria] + sn-glycerol-3-phosphate [cytosol] → DHAP [cytosol] + FADH2 [mitochondria] | several | 1.1.99.5 | GPD2 | 11385633, 8549872
HMR_4355 | DHAP + erythrose-4-phosphate → sedoheptulose-1,7-bisphosphate | cytosol | 4.1.2.13 | ALDOC or ALDOA or LOC112694756 | 10214945, 2198022, 4052378, 4084320, 6952783

Genes: ADHFE1, PTGR3, ADH5, AKR1A1, ACSS2, ACSS3, ACSS1, LDHB, LDHA, UEVLD, ALDH3B1, ALDH1A3, ALDH3A2, ALDH2, ALDH1B1, ALDH9A1, ALDH7A1, PFKP, PFKL, PFKM, CFAP410, ALDOC, ALDOA, LOC112694756, PKM, TMEM54, HCN3, ENO1, ENO3, ENO2, PGAM1, BPGM, PGK1, MIA3, ACYP1, ACYP2, GAPDH, FBP1, GPI, TPI1, HKDC1, HK1, ADPGK, HK2, PGM1, PGM2, G6PC3, PDHA1, PDHB, DLD, DLAT, GALM, CAT, GPD2